Cardiolipin Biosynthesis CL(13:0/i-19:0/i-19:0/i-20:0) (PW200301)

Organism: Homo sapiens
Category: Metabolic

Summary:
Cardiolipin (CL) is an important component of the inner mitochondrial membrane where it constitutes about 20% of the total lipid composition. It is essential for the optimal function of numerous enzymes that are involved in mitochondrial energy metabolism (Wikipedia). Cardiolipin biosynthesis occurs mainly in the mitochondria, but there also exists an alternative synthesis route for CDP-diacylglycerol that takes place in the endoplasmic reticulum. This second route may supplement this pathway. All membrane-localized enzymes are coloured dark green in the image. First, dihydroxyacetone phosphate (or glycerone phosphate) from glycolysis is used by the cytosolic enzyme glycerol-3-phosphate dehydrogenase [NAD(+)] to synthesize sn-glycerol 3-phosphate. Second, the mitochondrial outer membrane enzyme glycerol-3-phosphate acyltransferase esterifies an acyl-group to the sn-1 position of sn-glycerol 3-phosphate to form 1-acyl-sn-glycerol 3-phosphate (lysophosphatidic acid or LPA). Third, the enzyme 1-acyl-sn-glycerol-3-phosphate acyltransferase converts LPA into phosphatidic acid (PA or 1,2-diacyl-sn-glycerol 3-phosphate) by esterifying an acyl-group to the sn-2 position of the glycerol backbone. PA is then transferred to the inner mitochondrial membrane to continue cardiolipin synthesis. Fourth, magnesium-dependent phosphatidate cytidylyltransferase catalyzes the conversion of PA into CDP-diacylglycerol. Fifth, CDP-diacylglycerol--glycerol-3-phosphate 3-phosphatidyltransferase synthesizes phosphatidylglycerophosphate (PGP). Sixth, phosphatidylglycerophosphatase and protein-tyrosine phosphatase dephosphorylates PGP to form phosphatidylglycerol (PG). Last, cardiolipin synthase catalyzes the synthesis of cardiolipin by transferring a phosphatidyl group from a second CDP-diacylglycerol to PG. It requires a divalent metal cation cofactor.

Reactions among these elements:
1. Dihydroxyacetone phosphate + NADH => Glycerol 3-phosphate + NAD; enzyme: Glycerol-3-phosphate dehydrogenase [NAD(+)], cytoplasmic (GPD1)

Proteins:
Glycerol-3-phosphate dehydrogenase [NAD(+)], cytoplasmic (GPD1, P21695); 1-Acyl-sn-glycerol-3-phosphate acyltransferase epsilon (AGPAT5, Q9NUQ2); Phosphatidate cytidylyltransferase 2 (CDS2, O95674); CDP-diacylglycerol--glycerol-3-phosphate 3-phosphatidyltransferase, mitochondrial (PGS1, Q32NB8); Phosphatidylglycerophosphatase and protein-tyrosine phosphatase 1 (PTPMT1, Q8WUK0); Cardiolipin synthase (CRLS1, Q9UJA2); Glycerol-3-phosphate acyltransferase

Genes in the diagram:
GPAM

Metabolites:
CDP-DG(i-19:0/i-20:0); Coenzyme A; Cytidine monophosphate; Cytidine triphosphate; Dihydroxyacetone phosphate; Glycerol 3-phosphate; Hydrogen Ion; Isononadecanoyl-CoA; NAD; NADH; PG(16:0/16:0); Phosphate; Pyrophosphate; Tridecanoyl-CoA; Water

References:
PMID 16678169, PMID 21173190, PMID 22409430, PMID 16460752